A KEGG organism pathway
Organism: Streptomyces fradiae (Prokaryotes > Bacteria > Actinomycetota > Streptomyces)
Derived from the reference map by orthology, which does not show that the pathway is active here.
Only part of this genome's gene assignments is listed here.

Reactions:
- 2-Hydroxymuconate <=> gamma-Oxalocrotonate (R03966, EC 5.3.2.6). Catalysed by 4-oxalocrotonate tautomerase: CP974_25360.
- 4-Hydroxy-2-oxopentanoate => Pyruvate + Acetaldehyde. Acetaldehyde + Pyruvate <=> 4-Hydroxy-2-oxopentanoate (R00750, EC 4.1.3.39). Catalysed by 4-hydroxy 2-oxovalerate aldolase: CP974_19185.
- 2-Hydroxy-5-methyl-cis,cis-muconate <=> 2-Oxo-5-methyl-cis-muconate (R05389, EC 5.3.2.6). Catalysed by 4-oxalocrotonate tautomerase: CP974_25360.
- trans-Cinnamate => cis-3-(3-Carboxyethenyl)-3,5-cyclohexadiene-1,2-diol. trans-Cinnamate + Oxygen + NADH + H+ <=> cis-3-(3-Carboxyethenyl)-3,5-cyclohexadiene-1,2-diol + NAD+ (R06783, EC 1.14.12.19). Catalysed by 3-phenylpropionate/trans-cinnamate dioxygenase ferredoxin reductase component: CP974_07115, CP974_08905.
- 5-Carboxymethyl-2-hydroxymuconate <=> 5-Carboxy-2-oxohept-3-enedioate (R04379, EC 5.3.3.10). Catalysed by 5-carboxymethyl-2-hydroxymuconate isomerase: CP974_07605.
- 2-Oxo-2,3-dihydrofuran-5-acetate => 3-Oxoadipate. 2-Oxo-2,3-dihydrofuran-5-acetate + H2O <=> 3-Oxoadipate (R02991, EC 3.1.1.24). Catalysed by 3-oxoadipate enol-lactonase: CP974_16560; 3-oxoadipate enol-lactonase / 4-carboxymuconolactone decarboxylase: CP974_26060.
- 2-Carboxy-2,5-dihydro-5-oxofuran-2-acetate => 2-Oxo-2,3-dihydrofuran-5-acetate. 2-Carboxy-2,5-dihydro-5-oxofuran-2-acetate <=> 2-Oxo-2,3-dihydrofuran-5-acetate + CO2 (R03470, EC 4.1.1.44). Catalysed by 3-oxoadipate enol-lactonase / 4-carboxymuconolactone decarboxylase: CP974_26060.
- Phenol => 4-Hydroxybenzoate. 4-Hydroxybenzoate <=> Phenol + CO2 (R01238, EC 4.1.1.61). Catalysed by flavin prenyltransferase: CP974_17515.
- Adipate semialdehyde => Adipate. Adipate semialdehyde + NADP+ + H2O <=> Adipate + NADPH + H+ (R05099, EC 1.2.1.4). Catalysed by NADP-dependent aldehyde dehydrogenase: CP974_05695.
- Phenylpropanoate => cis-3-(Carboxy-ethyl)-3,5-cyclo-hexadiene-1,2-diol. Phenylpropanoate + Oxygen + NADH + H+ <=> cis-3-(Carboxy-ethyl)-3,5-cyclo-hexadiene-1,2-diol + NAD+ (R06782, EC 1.14.12.19). Catalysed by 3-phenylpropionate/trans-cinnamate dioxygenase ferredoxin reductase component: CP974_07115, CP974_08905.
- 1-Hydroxymethylnaphthalene => 1-Naphthaldehyde. 1-Hydroxymethylnaphthalene + NAD+ <=> 1-Naphthaldehyde + NADH + H+ (R06917, EC 1.1.1.1). Catalysed by S-(hydroxymethyl)glutathione dehydrogenase / alcohol dehydrogenase: CP974_04930.
- (2-Naphthyl)methanol => 2-Naphthaldehyde. (2-Naphthyl)methanol + NAD+ <=> 2-Naphthaldehyde + NADH + H+ (R06927, EC 1.1.1.1). Catalysed by S-(hydroxymethyl)glutathione dehydrogenase / alcohol dehydrogenase: CP974_04930.

Name of this pathway: Degradation of aromatic compounds - Streptomyces fradiae
KEGG pathway sfb01220
Class: Pathway map

Microorganisms are known to be capable of degrading diverse chemical substances including man-made chemicals in the environment that are mostly aromatic compounds. This diagram illustrates combination patterns of reaction modules for biodegradation of aromatic compounds, consisting of three main types of ring dihydroxylation modules, followed by meta- or ortho-cleavage modules, together with an optional preprocessing module for converting methyl group to carboxyl group on the aromatic ring.
